Glycogen biosynthesis in Pseudomonas aeruginosa PAO1
Subsystem of genome-scale metabolic model for Pseudomonas aeruginosa PAO1 (medeirosfilho1/Integration-paeruginosa), a genome-scale metabolic model of Pseudomonas aeruginosa PAO1. It holds 3 reactions and 2 genes.

reaction | equation | compartment | EC | gene rule | PMID
rxn00695: ATP:alpha-D-glucose-1-phosphate adenyltransferase | ATP + Glucose-1-phosphate => PPi + ADPglucose | cytosol | 2.7.7.27 | - | -
rxn08615: glycogen synthase (ADPGlc) | ADPglucose + glycogen(n-1) => ADP + Glycogen | cytosol | 2.4.1.21 | PA2165 | -
rxn13643: glycogen synthase (ADPGlc) | ADPglucose => ADP + H+ + Glycogen | cytosol | - | glgB [PA2153] and PA2165 | -

Genes: PA2165, glgB